One subsystem of AGORA2 Escherichia coli DEC10E, a genome-scale metabolic model of Escherichia coli DEC10E, version 2.01: 26 reactions and 38 genes.

- Citrate <=> cis-Aconitate + H2O in the cytosol. aconitase (half-reaction A, Citrate hydro-lyase) (EC 4.2.1.3), encoded by BE83_RS22720 or (BE83_RS16715 and BE83_RS16715). MetaNetX MNXR443.
- cis-Aconitate + H2O <=> Isocitrate in the cytosol. aconitase (half-reaction B, Isocitrate hydro-lyase) (EC 4.2.1.3), encoded by BE83_RS22720 or (BE83_RS16715 and BE83_RS16715). MetaNetX MNXR30609.
- Isocitrate + NAD+ => 2-Oxoglutarate + CO2 + NADH in the cytosol. isocitrate dehydrogenase NAD irreversible, no gene assigned.
- 2-Oxoglutarate + H+ + Thiamine diphosphate => 3-Carboxy-1-hydroxypropyl-ThPP + CO2 in the cytosol. 2-oxoglutarate dehydrogenase (EC 1.2.4.2), encoded by 868184.3.132_13.peg or 868184.3.845_11.peg or 868184.3.846_12.peg. MetaNetX MNXR70375.
- 3-Carboxy-1-hydroxypropyl-ThPP + lipoamide <=> S-Succinyldihydrolipoamide + Thiamine diphosphate in the cytosol. 3-Carboxy-1-hydroxypropyl-ThPP:lipoamide (EC 1.2.4.2), encoded by 868184.3.132_13.peg or 868184.3.845_11.peg or 868184.3.846_12.peg. MetaNetX MNXR79613.
- Isocitrate + NADP+ => 2-Oxoglutarate + CO2 + NADPH in the cytosol. Isocitrate Dehydrogenase (NADP) (EC 1.1.1.42), encoded by 868184.3.1333_7.peg.
- Isocitrate => glyoxylate + Succinate in the cytosol. Isocitrate lyase (EC 4.1.3.1), encoded by 868184.3.4647_41.peg. MetaNetX MNXR31733.
- FAD + Succinate => FADH2 + Fumarate in the cytosol. succinate dehydrogenase, no gene assigned.
- Fumarate + Menaquinol 8 => Menaquinone 8 + Succinate in the cytosol. fumarate reductase (EC 1.3.99.1), encoded by 868184.3.4837_26.peg or 868184.3.4838_24.peg. MetaNetX MNXR26704.
- L-malate + Menaquinone 8 => Menaquinol 8 + Oxaloacetate in the cytosol. Malate dehydrogenase (menaquinone 8 as acceptor) (EC 1.1.5.4), encoded by 868184.3.2597_40.peg. MetaNetX MNXR26688.
- L-malate + NAD+ <=> H+ + NADH + Oxaloacetate in the cytosol. Malate Dehydrogenase (EC 1.1.1.299, 1.1.1.37), encoded by 868184.3.3745_38.peg or 868184.3.919_38.peg. Rhea 21435; KEGG R00342; MetaNetX MNXR101439.
- ITP(3-) + Oxaloacetate => CO2 + IDP(3-) + Phosphoenolpyruvate in the cytosol. ITP oxaloacetate carboxy lyase adding ITP phosphoenolpyruvate forming, irreversible, encoded by WP_000050137.1 or BE83_RS0126010.
- Citrate + CoA + H+ <=> Acetyl-CoA + H2O + Oxaloacetate in the cytosol. Oxaloacetate synthase, reversible (EC 2.3.3.1, 2.3.3.3, 4.1.3.7), encoded by 868184.3.839.peg. MetaNetX MNXR1298.
- ATP + Oxaloacetate => ADP + CO2 + Phosphoenolpyruvate in the cytosol. phosphoenolpyruvate carboxykinase (EC 4.1.1.49), encoded by BE83_RS05795.
- Menaquinone 8 + Succinate => Fumarate + Menaquinol 8 in the cytosol. succinate dehydrogenase (irreversible) (menaquinone8), encoded by 868184.3.841_29.peg or 868184.3.842_33.peg.
- 2-Demethylmenaquinol 8 + Fumarate => 2-Demethylmenaquinone 8 + Succinate in the cytosol. fumarate reductase (EC 1.3.99.1), encoded by 868184.3.4837_26.peg or 868184.3.4838_24.peg. MetaNetX MNXR69006.
- Ubiquinone-8 + Succinate => Fumarate + Ubiquinol-8 in the cytosol. succinate dehydrogenase (irreversible) (EC 1.3.5.2), encoded by 868184.3.841_29.peg or 868184.3.842_33.peg. MetaNetX MNXR69008.
- Fumarate + Ubiquinol-8 => Ubiquinone-8 + Succinate in the cytosol. fumarate reductase (EC 1.3.99.1), no gene assigned.
- ATP + CoA + Succinate <=> ADP + phosphate + Succinyl-CoA in the cytosol. succinyl-CoA synthetase (ADP-forming) (EC 6.2.1.5), encoded by 868184.3.847_21.peg or 868184.3.848_20.peg. MetaNetX MNXR4958.
- dihydrolipoamide + Succinyl-CoA => S-Succinyldihydrolipoamide + CoA in the cytosol. succinyl-CoA:enzyme N6-(dihydrolipoyl)lysine S-succinyltransferase, irreversible, encoded by 868184.3.132_13.peg or 868184.3.845_11.peg or 868184.3.846_12.peg.
- Fumarate + H2O <=> L-malate in the cytosol. Fumarase (EC 4.2.1.2), encoded by 868184.3.1820_36.peg or 868184.3.1821_34.peg or 868184.3.4775_34.peg or 868184.3.4820_36.peg. Rhea 12463; KEGG R01082; MetaNetX MNXR99705.
- FAD + L-malate => FADH2 + Oxaloacetate in the cytosol. (S)-Malate:FAD oxidoreductase, irreversible, encoded by WP_000758074.1 or BE83_RS11750.
- L-malate + Ubiquinone-8 => Oxaloacetate + Ubiquinol-8 in the cytosol. Malate dehydrogenase (ubiquinone 8 as acceptor) (EC 1.1.5.4), encoded by 868184.3.2597_40.peg. MetaNetX MNXR69427.
- L-malate + NAD+ => CO2 + NADH + Pyruvate in the cytosol. malic enzyme (NAD) (EC 1.1.1.38), encoded by WP_000433475.1 or BE83_RS15890. MetaNetX MNXR3470.
- Citrate => Acetate + Oxaloacetate in the cytosol. Citrate Lyase (EC 4.1.3.6), encoded by BE83_RS20070 or BE83_RS20075 or BE83_RS20065. Rhea 10763; KEGG R00362; MetaNetX MNXR96731.
- FADH2 + Ubiquinone-8 <=> FAD + Ubiquinol-8 in the cytosol. succinate dehyrdogenase (EC 1.3.99.1), encoded by ((BE83_RS01425 or BE83_RS19495) and (BE83_RS19500 or BE83_RS01420 or WP_000775540.1)) or BE83_RS0123835 or BE83_RS19505. MetaNetX MNXR84240.

Genes: 868184.3.132_13.peg, 868184.3.845_11.peg, 868184.3.846_12.peg, BE83_RS22720, BE83_RS16715, BE83_RS20070, BE83_RS20075, BE83_RS20065, 868184.3.4837_26.peg, 868184.3.4838_24.peg, 868184.3.1820_36.peg, 868184.3.1821_34.peg, 868184.3.4775_34.peg, 868184.3.4820_36.peg, 868184.3.1333_7.peg, 868184.3.4647_41.peg, WP_000758074.1, BE83_RS11750, 868184.3.3745_38.peg, 868184.3.919_38.peg, 868184.3.2597_40.peg, WP_000433475.1, BE83_RS15890, WP_000050137.1, BE83_RS0126010, 868184.3.839.peg, BE83_RS05795, BE83_RS01425, BE83_RS19495, BE83_RS19500, BE83_RS01420, WP_000775540.1, BE83_RS0123835, BE83_RS19505, 868184.3.841_29.peg, 868184.3.842_33.peg, 868184.3.847_21.peg, 868184.3.848_20.peg

Subsystem: Citric acid cycle